filtered-Reactions.tbl (DriesClose/Validation-PaRMMoSaHN): L-phenylalanine degradation III
Organism: an organism or community that the file does not name
20 reactions and 10 genes.

reaction | equation | compartment | EC | gene rule | PMID
rxn00483_c0: L-Tryptophan:2-oxoglutarate aminotransferase | 2-Oxoglutarate + L-Tryptophan <=> L-Glutamate + Indolepyruvate | cytosol | 2.6.1.1, 2.6.1.57, 2.6.1.27 | HFBJIN_09260 or HFBJIN_21080 or HFBJIN_22180 | -
rxn00493_c0: L-Phenylalanine:2-oxoglutarate aminotransferase | 2-Oxoglutarate + L-Phenylalanine <=> L-Glutamate + Phenylpyruvate | cytosol | 2.6.1.1, 2.6.1.57, 2.6.1.27 | HFBJIN_09260 or HFBJIN_21080 or HFBJIN_22180 | -
rxn01947_c0: 5-Hydroxy-L-tryptophan:2-oxoglutarate aminotransferase | 2-Oxoglutarate + 5-Hydroxy-L-tryptophan <=> L-Glutamate + 5-Hydroxyindolepyruvate | cytosol | 2.6.1.1, 2.6.1.57, 2.6.1.27 | HFBJIN_09260 or HFBJIN_21080 or HFBJIN_22180 | -
rxn00543_c0: Ethanol:NAD+ oxidoreductase | NAD + Ethanol <=> H+ + NADH + Acetaldehyde | cytosol | 1.1.1.1 | HFBJIN_01535 or HFBJIN_08875 or HFBJIN_11365 | -
rxn00763_c0: Glycerol:NAD+ oxidoreductase | NAD + Glycerol <=> H+ + NADH + D-Glyceraldehyde | cytosol | 1.1.1.1 | HFBJIN_01535 or HFBJIN_08875 or HFBJIN_09995 or HFBJIN_11365 or HFBJIN_12605 or HFBJIN_20295 | -
rxn01530_c0: Retinol:NAD+ oxidoreductase | NAD + Retinol <=> H+ + NADH + Retinal | cytosol | 1.1.1.1 | HFBJIN_01535 or HFBJIN_08875 or HFBJIN_11365 | -
rxn01710_c0: Propane-1,3-diol:NAD+ 1-oxidoreductase | H+ + NADH + Propanal <=> NAD + Optal | cytosol | 1.1.1.1 | HFBJIN_01535 or HFBJIN_08875 or HFBJIN_10130 or HFBJIN_11365 | -
rxn01902_c0: Phenylethylalcohol:NAD+ oxidoreductase | NAD + 2-phenylethanol <=> H+ + NADH + alpha-Tolualdehyde | cytosol | 1.1.1.1 | HFBJIN_01535 or HFBJIN_08875 or HFBJIN_11365 | -
rxn02996_c0: 4-Hydroxyphenylethanol:NAD+ oxidoreductase | NAD + Tyrosol <=> H+ + NADH + 4-Hydroxyphenylacetaldehyde | cytosol | 1.1.1.1 | HFBJIN_01535 or HFBJIN_08875 or HFBJIN_11365 | -
rxn03282_c0: rxn03282 | NAD + 5beta-Cholestane-3alpha,7alpha,26-triol <=> H+ + NADH + 3alpha,7alpha-Dihydroxy-5beta-cholestan-26-al | cytosol | 1.1.1.1 | HFBJIN_01535 or HFBJIN_08875 or HFBJIN_11365 | -
rxn03333_c0: 3,4-Dihydroxyphenylethyleneglycol:NAD+ oxidoreductase | NAD + 3,4-Dihydroxyphenylethyleneglycol <=> H+ + NADH + 3,4-Dihydroxymandelaldehyde | cytosol | 1.1.1.1 | HFBJIN_01535 or HFBJIN_08875 or HFBJIN_11365 | -
rxn03955_c0: 3-Methylbutanol:NAD(P) oxidoreductase | NAD + Isoamyl alcohol <=> H+ + NADH + 3-Methylbutanal | cytosol | 1.1.1.1 | HFBJIN_01535 or HFBJIN_08875 or HFBJIN_11365 | -
rxn04726_c0: 1-hydroxymethylnaphthalene:NAD+ oxidoreductase | NAD + 1-Naphthalenemethanol <=> H+ + NADH + 1-Naphthaldehyde | cytosol | 1.1.1.1 | HFBJIN_01535 or HFBJIN_08875 or HFBJIN_11365 | -
rxn04736_c0: (2-naphthyl)methanol:NAD+ oxidoreductase | NAD + (2-Naphthyl)methanol <=> H+ + NADH + 2-Naphthaldehyde | cytosol | 1.1.1.1 | HFBJIN_01535 or HFBJIN_08875 or HFBJIN_11365 | -
rxn04908_c0: Trichloroethanol:NAD+ oxidoreductase | H+ + NADH + Chloral hydrate => H2O + NAD + Trichloroethanol | cytosol | 1.1.1.1 | HFBJIN_01535 or HFBJIN_08875 or HFBJIN_11365 | -
rxn11809_c0: alcophosphamide:NAD+ oxidoreductase | H+ + NADH + Aldophosphamide <=> NAD + Alcophosphamide | cytosol | 1.1.1.1 | HFBJIN_01535 or HFBJIN_08875 or HFBJIN_11365 | -
rxn11834_c0: 2-phenyl-1,3-propanediol monocarbamate:NAD+ oxidoreductase | NAD + 2-Phenyl-1,3-propanediol monocarbamate <=> H+ + NADH + 3-Carbamoyl-2-phenylpropionaldehyde | cytosol | 1.1.1.1 | HFBJIN_01535 or HFBJIN_08875 or HFBJIN_11365 | -
rxn11838_c0: 4-hydroxy-5-phenyltetrahydro-1,3-oxazin-2-one:NAD+ oxidoreductase | NAD + 4-Hydroxy-5-phenyltetrahydro-1,3-oxazin-2-one <=> H+ + NADH + 5-Phenyl-1,3-oxazinane-2,4-dione | cytosol | 1.1.1.1 | HFBJIN_01535 or HFBJIN_08875 or HFBJIN_11365 | -
rxn14054_c0: trans-3-Chloro-2-propene-1-ol:NAD+ oxidoreductase | NAD + trans-3-Chloro-2-propene-1-ol <=> H+ + NADH + 3-Chloroallyl aldehyde | cytosol | 1.1.1.1 | HFBJIN_01535 or HFBJIN_08875 or HFBJIN_11365 | -
rxn14089_c0: cis-3-Chloro-2-propene-1-ol:NAD+ oxidoreductase | NAD + cis-3-Chloro-2-propene-1-ol <=> H+ + NADH + cis-3-Chloroallyl aldehyde | cytosol | 1.1.1.1 | HFBJIN_01535 or HFBJIN_08875 or HFBJIN_11365 | -

Genes: HFBJIN_09260, HFBJIN_21080, HFBJIN_22180, HFBJIN_01535, HFBJIN_08875, HFBJIN_11365, HFBJIN_09995, HFBJIN_12605, HFBJIN_20295, HFBJIN_10130